iECSP_1301 (pascalaldo/bigg_models_data): Transport, Inner Membrane (part 2 of 2)
Organism: an organism or community that the file does not name
324 reactions and 239 genes.

170. L-histidine transport via ABC system (periplasm), EC 3.6.3.21
   H2O [cytosol] + ATP [cytosol] + L-Histidine [periplasm] → ADP [cytosol] + L-Histidine [cytosol] + H+ [cytosol] + Phosphate [cytosol]
   Genes: ECSP_3184 and ECSP_3182 and ECSP_3181 and ECSP_3183

171. L-histidine reversible transport via proton symport (periplasm)
   H+ [periplasm] + L-Histidine [periplasm] ⇌ H+ [cytosol] + L-Histidine [cytosol]
   Genes: ECSP_0113

172. L-homoserineserine efflux via proton symport
   H+ [periplasm] + L-Homoserine [cytosol] → H+ [cytosol] + L-Homoserine [periplasm]
   Genes: ECSP_0911 or ECSP_4879

173. 3-(3-hydroxyphenyl)propionate transport via proton symport, reversible (periplasm)
   H+ [periplasm] + 3-(3-hydroxy-phenyl)propionate [periplasm] ⇌ 3-(3-hydroxy-phenyl)propionate [cytosol] + H+ [cytosol]
   Genes: ECSP_0417

174. Hypoxanthine transport (periplasm)
   Hypoxanthine [periplasm] ⇌ Hypoxanthine [cytosol]

175. L-isoleucine transport via ABC system (periplasm)
   ATP [cytosol] + H2O [cytosol] + L-Isoleucine [periplasm] → ADP [cytosol] + H+ [cytosol] + L-Isoleucine [cytosol] + Phosphate [cytosol]
   Genes: ECSP_4407 and ECSP_4408 and ECSP_4410 and ECSP_4416 and ECSP_4409

176. L-isoleucine reversible transport via proton symport (periplasm)
   H+ [periplasm] + L-Isoleucine [periplasm] ⇌ H+ [cytosol] + L-Isoleucine [cytosol]
   Genes: ECSP_0465

177. Na+/myo-inositol symporter (periplasm)
   Sodium [periplasm] + myo-Inositol [periplasm] → myo-Inositol [cytosol] + Sodium [cytosol]
   Genes: ECSP_4731

178. inosine transport in via proton symport (periplasm)
   H+ [periplasm] + Inosine [periplasm] → Inosine [cytosol] + H+ [cytosol]
   Genes: ECSP_3936

179. isethionate transport via ABC system (periplasm)
   ATP [cytosol] + H2O [cytosol] + Isethionic acid [periplasm] → ADP [cytosol] + H+ [cytosol] + Isethionic acid [cytosol] + Phosphate [cytosol]
   Genes: (ECSP_0428 and ECSP_0429 and ECSP_0430) or (ECSP_1041 and ECSP_1038 and ECSP_1039)

180. KDO(2)-lipid IV A transport via ABC system (periplasm)
   ATP [cytosol] + H2O [cytosol] + KDO(2)-lipid IV(A) [cytosol] → ADP [cytosol] + KDO(2)-lipid IV(A) [periplasm] + H+ [cytosol] + Phosphate [cytosol]
   Genes: ECSP_1018

181. L-lactate reversible transport via proton symport (periplasm)
   L-Lactate [periplasm] + H+ [periplasm] ⇌ H+ [cytosol] + L-Lactate [cytosol]
   Genes: ECSP_4600

182. L-alanyl-D-glutamate transport in via proton symport (periplasm)
   H+ [periplasm] + L-alanine-D-glutamate [periplasm] → L-alanine-D-glutamate [cytosol] + H+ [cytosol]
   Genes: ECSP_2199 or ECSP_4476 or ECSP_5230 or ECSP_0751

183. L-alanyl-L-glutamate transport in via proton symport (periplasm)
   H+ [periplasm] + L-alanine-L-glutamate [periplasm] → H+ [cytosol] + L-alanine-L-glutamate [cytosol]
   Genes: ECSP_2199 or ECSP_4476 or ECSP_5230 or ECSP_0751

184. L-leucine transport via ABC system (periplasm)
   ATP [cytosol] + H2O [cytosol] + L-Leucine [periplasm] → L-Leucine [cytosol] + ADP [cytosol] + H+ [cytosol] + Phosphate [cytosol]
   Genes: (ECSP_4407 and ECSP_4408 and ECSP_4410 and ECSP_4416 and ECSP_4409) or (ECSP_4407 and ECSP_4408 and ECSP_4410 and ECSP_4411 and ECSP_4409)

185. L-leucine reversible transport via proton symport (periplasm)
   H+ [periplasm] + L-Leucine [periplasm] ⇌ L-Leucine [cytosol] + H+ [cytosol]
   Genes: ECSP_0465

186. Lipoate transport via proton symport (periplasm)
   H+ [periplasm] + Lipoate [periplasm] → H+ [cytosol] + Lipoate [cytosol]

187. L-Lyxose transport via proton symport (periplasm)
   H+ [periplasm] + L-Lyxose [periplasm] → L-Lyxose [cytosol] + H+ [cytosol]
   Genes: ECSP_4969

188. D-Malate transport via proton symport (2 H) (periplasm)
   2 H+ [periplasm] + D-Malate [periplasm] → 2 H+ [cytosol] + D-Malate [cytosol]
   Genes: ECSP_4518

189. maltohexaose transport via ABC system (periplasm)
   ATP [cytosol] + H2O [cytosol] + Maltohexaose [periplasm] → ADP [cytosol] + Maltohexaose [cytosol] + H+ [cytosol] + Phosphate [cytosol]
   Genes: ECSP_5112 and ECSP_5111 and ECSP_5110 and ECSP_5113

190. maltopentaose transport via ABC system (periplasm)
   Maltopentaose [periplasm] + ATP [cytosol] + H2O [cytosol] → ADP [cytosol] + H+ [cytosol] + Maltopentaose [cytosol] + Phosphate [cytosol]
   Genes: ECSP_5112 and ECSP_5111 and ECSP_5110 and ECSP_5113

191. Maltotriose transport via ABC system (periplasm), EC 3.6.3
   ATP [cytosol] + Maltotriose [periplasm] + H2O [cytosol] → ADP [cytosol] + Maltotriose [cytosol] + H+ [cytosol] + Phosphate [cytosol]
   Genes: ECSP_5112 and ECSP_5111 and ECSP_5110 and ECSP_5113

192. maltotetraose transport via ABC system (periplasm), EC 3.6.3
   ATP [cytosol] + H2O [cytosol] + Maltotetraose [periplasm] → Maltotetraose [cytosol] + ADP [cytosol] + H+ [cytosol] + Phosphate [cytosol]
   Genes: ECSP_5112 and ECSP_5111 and ECSP_5110 and ECSP_5113

193. maltose transport via ABC system (periplasm), EC 3.6.3.19
   ATP [cytosol] + H2O [cytosol] + Maltose [periplasm] → ADP [cytosol] + H+ [cytosol] + Maltose [cytosol] + Phosphate [cytosol]
   Genes: ECSP_5112 and ECSP_5111 and ECSP_5110 and ECSP_5113

194. maltose transport via PEP:Pyr PTS (periplasm)
   Phosphoenolpyruvate [cytosol] + Maltose [periplasm] → Pyruvate [cytosol] + Maltose 6'-phosphate [cytosol]
   Genes: ECSP_3365 and ECSP_2185 and ECSP_3363 and ECSP_3364

195. Mannose-6-phosphate transport via phosphate antiport (periplasm)
   D-Mannose 6-phosphate [periplasm] + 2 Phosphate [cytosol] → 2 Phosphate [periplasm] + D-Mannose 6-phosphate [cytosol]
   Genes: ECSP_4715

196. D-mannose transport via PEP:Pyr PTS (periplasm)
   Phosphoenolpyruvate [cytosol] + D-Mannose [periplasm] → D-Mannose 6-phosphate [cytosol] + Pyruvate [cytosol]
   Genes: ECSP_2390 and ECSP_2391 and ECSP_2392 and ECSP_3363 and ECSP_3364

197. Methanol reversible transport via diffusion (periplasm)
   Methanol [periplasm] ⇌ Methanol [cytosol]
   Genes: none (spontaneous)

198. D-methionine transport via ABC system (periplasm)
   ATP [cytosol] + D-Methionine [periplasm] + H2O [cytosol] → ADP [cytosol] + D-Methionine [cytosol] + H+ [cytosol] + Phosphate [cytosol]
   Genes: ECSP_0197 and ECSP_0198 and ECSP_0196

199. L-methionine S-oxide transport via ABC system (periplasm)
   ATP [cytosol] + H2O [cytosol] + L-Methionine Sulfoxide [periplasm] → ADP [cytosol] + L-Methionine Sulfoxide [cytosol] + H+ [cytosol] + Phosphate [cytosol]

200. L-methionine R-oxide transport via ABC system (periplasm)
   ATP [cytosol] + H2O [cytosol] + L-methionine-R-sulfoxide [periplasm] → ADP [cytosol] + H+ [cytosol] + L-methionine-R-sulfoxide [cytosol] + Phosphate [cytosol]

201. L-methionine transport via ABC system (periplasm)
   H2O [cytosol] + ATP [cytosol] + L-Methionine [periplasm] → ADP [cytosol] + H+ [cytosol] + L-Methionine [cytosol] + Phosphate [cytosol]
   Genes: ECSP_0197 and ECSP_0198 and ECSP_0196

202. mannitol transport via PEP:Pyr PTS (periplasm)
   Phosphoenolpyruvate [cytosol] + D-Mannitol [periplasm] → D-Mannitol 1-phosphate [cytosol] + Pyruvate [cytosol]
   Genes: ECSP_4592 and ECSP_3363 and ECSP_3364

203. manganese (Mn+2) transport in via proton symport (periplasm)
   H+ [periplasm] + Mn2+ [periplasm] → H+ [cytosol] + Mn2+ [cytosol]
   Genes: ECSP_3341

204. methanesulfonate transport via ABC system (periplasm)
   ATP [cytosol] + H2O [cytosol] + methanesulfonate [periplasm] → methanesulfonate [cytosol] + ADP [cytosol] + H+ [cytosol] + Phosphate [cytosol]
   Genes: ECSP_1041 and ECSP_1038 and ECSP_1039

205. Nicotinic acid uptake (periplasm)
   Nicotinate [periplasm] → Nicotinate [cytosol]

206. NMN permease (periplasm)
   NMN [periplasm] → NMN [cytosol]
   Genes: ECSP_0803

207. NMN transport via NMN glycohydrolase (periplasm), EC 3.2.2.14
   H2O [cytosol] + NMN [periplasm] → Nicotinamide [cytosol] + H+ [cytosol] + alpha-D-Ribose 5-phosphate [cytosol]

208. Orotate transport via proton symport (2 H) (periplasm)
   2 H+ [periplasm] + Orotate [periplasm] → 2 H+ [cytosol] + Orotate [cytosol]
   Genes: ECSP_4518

209. phosphatidate transport via ABC system (n-C12:0, periplasm)
   ATP [cytosol] + H2O [cytosol] + 1,2-didodecanoyl-sn-glycerol 3-phosphate [cytosol] → ADP [cytosol] + H+ [cytosol] + 1,2-didodecanoyl-sn-glycerol 3-phosphate [periplasm] + Phosphate [cytosol]
   Genes: ECSP_1018

210. phosphatidate transport via ABC system (n-C14:0, periplasm)
   H2O [cytosol] + ATP [cytosol] + 1,2-ditetradecanoyl-sn-glycerol 3-phosphate [cytosol] → 1,2-ditetradecanoyl-sn-glycerol 3-phosphate [periplasm] + ADP [cytosol] + H+ [cytosol] + Phosphate [cytosol]
   Genes: ECSP_1018

211. phosphatidate transport via ABC system (n-C14:1, periplasm)
   ATP [cytosol] + 1,2-ditetradec-7-enoyl-sn-glycerol 3-phosphate [cytosol] + H2O [cytosol] → ADP [cytosol] + 1,2-ditetradec-7-enoyl-sn-glycerol 3-phosphate [periplasm] + H+ [cytosol] + Phosphate [cytosol]
   Genes: ECSP_1018

212. phosphatidate transport via ABC system (n-C16:0, periplasm)
   ATP [cytosol] + H2O [cytosol] + 1,2-dihexadecanoyl-sn-glycerol 3-phosphate [cytosol] → 1,2-dihexadecanoyl-sn-glycerol 3-phosphate [periplasm] + ADP [cytosol] + H+ [cytosol] + Phosphate [cytosol]
   Genes: ECSP_1018

213. phosphatidate transport via ABC system (n-C16:1, periplasm)
   ATP [cytosol] + H2O [cytosol] + 1,2-dihexadec-9-enoyl-sn-glycerol 3-phosphate [cytosol] → ADP [cytosol] + H+ [cytosol] + 1,2-dihexadec-9-enoyl-sn-glycerol 3-phosphate [periplasm] + Phosphate [cytosol]
   Genes: ECSP_1018

214. phosphatidate transport via ABC system (n-C18:0, periplasm)
   ATP [cytosol] + H2O [cytosol] + 1,2-dioctadecanoyl-sn-glycerol 3-phosphate [cytosol] → 1,2-dioctadecanoyl-sn-glycerol 3-phosphate [periplasm] + ADP [cytosol] + H+ [cytosol] + Phosphate [cytosol]
   Genes: ECSP_1018

215. phosphatidate transport via ABC system (n-C18:1, periplasm)
   ATP [cytosol] + H2O [cytosol] + 1,2-dioctadec-11-enoyl-sn-glycerol 3-phosphate [cytosol] → ADP [cytosol] + H+ [cytosol] + 1,2-dioctadec-11-enoyl-sn-glycerol 3-phosphate [periplasm] + Phosphate [cytosol]
   Genes: ECSP_1018

216. phenylacetaldehyde reversible transport via proton symport (periplasm)
   H+ [periplasm] + Phenylacetaldehyde [periplasm] ⇌ Phenylacetaldehyde [cytosol] + H+ [cytosol]

217. phosphatidylethanolamine transport via ABC system (n-C12:0, periplasm)
   ATP [cytosol] + H2O [cytosol] + phosphatidylethanolamine (didodecanoyl, n-C12:0) [cytosol] → ADP [cytosol] + phosphatidylethanolamine (didodecanoyl, n-C12:0) [periplasm] + H+ [cytosol] + Phosphate [cytosol]
   Genes: ECSP_1018

218. phosphatidylethanolamine transport via ABC system (n-C14:0, periplasm)
   ATP [cytosol] + phosphatidylethanolamine (ditetradecanoyl, n-C14:0) [cytosol] + H2O [cytosol] → ADP [cytosol] + phosphatidylethanolamine (ditetradecanoyl, n-C14:0) [periplasm] + H+ [cytosol] + Phosphate [cytosol]
   Genes: ECSP_1018

219. phosphatidylethanolamine transport via ABC system (n-C14:1, periplasm)
   ATP [cytosol] + H2O [cytosol] + phosphatidylethanolamine (ditetradec-7-enoyl, n-C14:1) [cytosol] → ADP [cytosol] + H+ [cytosol] + phosphatidylethanolamine (ditetradec-7-enoyl, n-C14:1) [periplasm] + Phosphate [cytosol]
   Genes: ECSP_1018

220. phosphatidylethanolamine transport via ABC system (n-C16:0, periplasm)
   ATP [cytosol] + H2O [cytosol] + phosphatidylethanolamine (dihexadecanoyl, n-C16:0) [cytosol] → ADP [cytosol] + H+ [cytosol] + phosphatidylethanolamine (dihexadecanoyl, n-C16:0) [periplasm] + Phosphate [cytosol]
   Genes: ECSP_1018

221. phosphatidylethanolamine transport via ABC system (n-C16:1, periplasm)
   phosphatidylethanolamine (dihexadec-9enoyl, n-C16:1) [cytosol] + ATP [cytosol] + H2O [cytosol] → ADP [cytosol] + H+ [cytosol] + Phosphate [cytosol] + phosphatidylethanolamine (dihexadec-9enoyl, n-C16:1) [periplasm]
   Genes: ECSP_1018

222. phosphatidylethanolamine transport via ABC system (n-C18:0, periplasm)
   ATP [cytosol] + H2O [cytosol] + phosphatidylethanolamine (dioctadecanoyl, n-C18:0) [cytosol] → ADP [cytosol] + H+ [cytosol] + phosphatidylethanolamine (dioctadecanoyl, n-C18:0) [periplasm] + Phosphate [cytosol]
   Genes: ECSP_1018

223. phosphatidylethanolamine transport via ABC system (n-C18:1, periplasm)
   ATP [cytosol] + H2O [cytosol] + phosphatidylethanolamine (dioctadec-11-enoyl, n-C18:1) [cytosol] → ADP [cytosol] + H+ [cytosol] + phosphatidylethanolamine (dioctadec-11-enoyl, n-C18:1) [periplasm] + Phosphate [cytosol]
   Genes: ECSP_1018

224. phosphatidylglycerol transport via ABC system (n-C12:0, periplasm)
   ATP [cytosol] + H2O [cytosol] + Phosphatidylglycerol (didodecanoyl, n-C12:0) [cytosol] → ADP [cytosol] + Phosphatidylglycerol (didodecanoyl, n-C12:0) [periplasm] + H+ [cytosol] + Phosphate [cytosol]
   Genes: ECSP_1018

225. phosphatidylglycerol transport via ABC system (n-C14:0, periplasm)
   ATP [cytosol] + Phosphatidylglycerol (ditetradecanoyl, n-C14:0) [cytosol] + H2O [cytosol] → Phosphatidylglycerol (ditetradecanoyl, n-C14:0) [periplasm] + ADP [cytosol] + H+ [cytosol] + Phosphate [cytosol]
   Genes: ECSP_1018

226. phosphatidylglycerol transport via ABC system (n-C14:1, periplasm)
   ATP [cytosol] + Phosphatidylglycerol (ditetradec-7-enoyl, n-C14:1) [cytosol] + H2O [cytosol] → ADP [cytosol] + H+ [cytosol] + Phosphatidylglycerol (ditetradec-7-enoyl, n-C14:1) [periplasm] + Phosphate [cytosol]
   Genes: ECSP_1018

227. phosphatidylglycerol transport via ABC system (n-C16:0, periplasm)
   ATP [cytosol] + H2O [cytosol] + Phosphatidylglycerol (dihexadecanoyl, n-C16:0) [cytosol] → ADP [cytosol] + H+ [cytosol] + Phosphatidylglycerol (dihexadecanoyl, n-C16:0) [periplasm] + Phosphate [cytosol]
   Genes: ECSP_1018

228. phosphatidylglycerol transport via ABC system (n-C16:1, periplasm)
   ATP [cytosol] + H2O [cytosol] + Phosphatidylglycerol (dihexadec-9-enoyl, n-C16:1) [cytosol] → ADP [cytosol] + Phosphatidylglycerol (dihexadec-9-enoyl, n-C16:1) [periplasm] + H+ [cytosol] + Phosphate [cytosol]
   Genes: ECSP_1018

229. phosphatidylglycerol transport via ABC system (n-C18:0, periplasm)
   ATP [cytosol] + H2O [cytosol] + Phosphatidylglycerol (dioctadecanoyl, n-C18:0) [cytosol] → ADP [cytosol] + Phosphatidylglycerol (dioctadecanoyl, n-C18:0) [periplasm] + H+ [cytosol] + Phosphate [cytosol]
   Genes: ECSP_1018

230. phosphatidylglycerol transport via ABC system (n-C18:1, periplasm)
   ATP [cytosol] + H2O [cytosol] + Phosphatidylglycerol (dioctadec-11-enoyl, n-C18:1) [cytosol] → ADP [cytosol] + Phosphatidylglycerol (dioctadec-11-enoyl, n-C18:1) [periplasm] + H+ [cytosol] + Phosphate [cytosol]
   Genes: ECSP_1018

231. phosphatidylglycerophosphate transport via ABC system (n-C12:0, periplasm)
   ATP [cytosol] + H2O [cytosol] + Phosphatidylglycerophosphate (didodecanoyl, n-C12:0) [cytosol] → ADP [cytosol] + Phosphatidylglycerophosphate (didodecanoyl, n-C12:0) [periplasm] + H+ [cytosol] + Phosphate [cytosol]
   Genes: ECSP_1018

232. phosphatidylglycerophosphate transport via ABC system (n-C14:0, periplasm)
   ATP [cytosol] + H2O [cytosol] + Phosphatidylglycerophosphate (ditetradecanoyl, n-C14:0) [cytosol] → Phosphatidylglycerophosphate (ditetradecanoyl, n-C14:0) [periplasm] + ADP [cytosol] + H+ [cytosol] + Phosphate [cytosol]
   Genes: ECSP_1018

233. phosphatidylglycerophosphate transport via ABC system (n-C14:1, periplasm)
   ATP [cytosol] + Phosphatidylglycerophosphate (ditetradec-7-enoyl, n-C14:1) [cytosol] + H2O [cytosol] → Phosphatidylglycerophosphate (ditetradec-7-enoyl, n-C14:1) [periplasm] + ADP [cytosol] + H+ [cytosol] + Phosphate [cytosol]
   Genes: ECSP_1018

234. phosphatidylglycerophosphate transport via ABC system (n-C16:0, periplasm)
   ATP [cytosol] + H2O [cytosol] + Phosphatidylglycerophosphate (dihexadecanoyl, n-C16:0) [cytosol] → ADP [cytosol] + H+ [cytosol] + Phosphatidylglycerophosphate (dihexadecanoyl, n-C16:0) [periplasm] + Phosphate [cytosol]
   Genes: ECSP_1018

235. phosphatidylglycerophosphate transport via ABC system (n-C16:1, periplasm)
   ATP [cytosol] + Phosphatidylglycerophosphate (dihexadec-9-enoyl, n-C16:1) [cytosol] + H2O [cytosol] → ADP [cytosol] + H+ [cytosol] + Phosphatidylglycerophosphate (dihexadec-9-enoyl, n-C16:1) [periplasm] + Phosphate [cytosol]
   Genes: ECSP_1018

236. phosphatidylglycerophosphate transport via ABC system (n-C18:0, periplasm)
   ATP [cytosol] + H2O [cytosol] + Phosphatidylglycerophosphate (dioctadecanoyl, n-C18:0) [cytosol] → ADP [cytosol] + Phosphatidylglycerophosphate (dioctadecanoyl, n-C18:0) [periplasm] + H+ [cytosol] + Phosphate [cytosol]
   Genes: ECSP_1018

237. phosphatidylglycerophosphate transport via ABC system (n-C18:1, periplasm)
   H2O [cytosol] + ATP [cytosol] + Phosphatidylglycerophosphate (dioctadec-11-enoyl, n-C18:1) [cytosol] → Phosphatidylglycerophosphate (dioctadec-11-enoyl, n-C18:1) [periplasm] + ADP [cytosol] + H+ [cytosol] + Phosphate [cytosol]
   Genes: ECSP_1018

238. protoheme transport via ABC system (periplasm), EC 3.6.3.41
   ATP [cytosol] + H2O [cytosol] + Protoheme [cytosol] → ADP [cytosol] + H+ [cytosol] + Protoheme [periplasm] + Phosphate [cytosol]
   Genes: ECSP_3080 and ECSP_3079 and ECSP_3078 and ECSP_3077 and ECSP_3076

239. L-phenylalanine reversible transport via proton symport (periplasm)
   H+ [periplasm] + L-Phenylalanine [periplasm] ⇌ L-Phenylalanine [cytosol] + H+ [cytosol]
   Genes: ECSP_1957 or ECSP_0113 or ECSP_0628

240. Pantothenate sodium symporter (periplasm)
   (R)-Pantothenate [periplasm] + Sodium [periplasm] → (R)-Pantothenate [cytosol] + Sodium [cytosol]
   Genes: ECSP_4227

241. propanal transport via channel (periplasm)
   Propanal [cytosol] ⇌ Propanal [periplasm]

242. Na+/Propionate symporter (periplasm)
   Sodium [periplasm] + Propionate (n-C3:0) [periplasm] → Sodium [cytosol] + Propionate (n-C3:0) [cytosol]
   Genes: ECSP_1184

243. 3-phenylpropionate transport via proton symport, reversible (periplasm)
   H+ [periplasm] + Phenylpropanoate [periplasm] ⇌ Phenylpropanoate [cytosol] + H+ [cytosol]
   Genes: ECSP_3480

244. L-Prolinylglycine (Pro-Gly) transport via ABC system (periplasm)
   H2O [cytosol] + L-Prolinylglycine [periplasm] + ATP [cytosol] → ADP [cytosol] + L-Prolinylglycine [cytosol] + H+ [cytosol] + Phosphate [cytosol]
   Genes: ECSP_4535 and ECSP_4534 and ECSP_4533 and ECSP_4532 and ECSP_4531

245. L-proline transport via ABC system (periplasm)
   ATP [cytosol] + H2O [cytosol] + L-Proline [periplasm] → ADP [cytosol] + H+ [cytosol] + L-Proline [cytosol] + Phosphate [cytosol]
   Genes: ECSP_3625 and ECSP_3626 and ECSP_3627

246. L-proline reversible transport via proton symport (periplasm)
   H+ [periplasm] + L-Proline [periplasm] ⇌ H+ [cytosol] + L-Proline [cytosol]
   Genes: ECSP_5210

247. Na+/Proline-L symporter (periplasm)
   Sodium [periplasm] + L-Proline [periplasm] → Sodium [cytosol] + L-Proline [cytosol]
   Genes: ECSP_1184

248. psicoselysine transport via proton symport (periplasm)
   H+ [periplasm] + psicoselysine [periplasm] → H+ [cytosol] + psicoselysine [cytosol]
   Genes: ECSP_4328

249. putrescine transport via ABC system (periplasm), EC 3.6.3.31
   ATP [cytosol] + H2O [cytosol] + Putrescine [periplasm] → ADP [cytosol] + H+ [cytosol] + Phosphate [cytosol] + Putrescine [cytosol]
   Genes: (ECSP_0954 and ECSP_0955 and ECSP_0956 and ECSP_0957) or (ECSP_1486 and ECSP_1485 and ECSP_1424 and ECSP_1423) or (ECSP_1920 and ECSP_1921 and ECSP_1922 and ECSP_1923)

250. putrescine/ornithine antiporter (periplasm)
   Ornithine [cytosol] + Putrescine [periplasm] ⇌ Ornithine [periplasm] + Putrescine [cytosol]
   Genes: ECSP_0737

251. arginine/ornithine antiporter (periplasm)
   L-Arginine [periplasm] + Ornithine [cytosol] ⇌ Ornithine [periplasm] + L-Arginine [cytosol]
   Genes: ECSP_2169

252. Arginine/agmatine antiport (periplasm)
   L-Arginine [periplasm] + Agmatine [cytosol] ⇌ Agmatine [periplasm] + L-Arginine [cytosol]
   Genes: ECSP_5214

253. L-arginine transport out via proton antiport (cytoplasm to periplasm)
   H+ [periplasm] + L-Arginine [cytosol] → L-Arginine [periplasm] + H+ [cytosol]
   Genes: ECSP_3889

254. L-arginine transport via ABC system (periplasm), EC 3.6.3.21
   L-Arginine [periplasm] + H2O [cytosol] + ATP [cytosol] → ADP [cytosol] + H+ [cytosol] + L-Arginine [cytosol] + Phosphate [cytosol]
   Genes: (ECSP_3185 and ECSP_3182 and ECSP_3181 and ECSP_3183) or (ECSP_0966 and ECSP_0963 and ECSP_0964 and ECSP_0967 and ECSP_0965)

255. ornithine transport via ABC system (periplasm), EC 3.6.3.21
   ATP [cytosol] + H2O [cytosol] + Ornithine [periplasm] → ADP [cytosol] + Ornithine [cytosol] + H+ [cytosol] + Phosphate [cytosol]
   Genes: ECSP_3185 and ECSP_3182 and ECSP_3181 and ECSP_3183

256. putrescine transport in via proton symport
   H+ [periplasm] + Putrescine [periplasm] → H+ [cytosol] + Putrescine [cytosol]
   Genes: ECSP_1821 or ECSP_0737

257. pyridoxamine import
   Pyridoxamine [periplasm] → Pyridoxamine [cytosol]

258. pyridoxine import
   Pyridoxine [periplasm] → Pyridoxine [cytosol]

259. pyridoxal import
   Pyridoxal [periplasm] → Pyridoxal [cytosol]

260. Quinate transport (periplasm)
   Quinate [periplasm] ⇌ Quinate [cytosol]

261. D-ribose transport via ABC system (periplasm), EC 3.6.3.17
   ATP [cytosol] + H2O [cytosol] + D-Ribose [periplasm] → ADP [cytosol] + D-Ribose [cytosol] + H+ [cytosol] + Phosphate [cytosol]
   Genes: (ECSP_5331 and ECSP_5328 and ECSP_5329 and ECSP_5330) or (ECSP_4799 and ECSP_4801 and ECSP_4800 and ECSP_4798)

262. L-rhamnose transport via proton symport (periplasm)
   H+ [periplasm] + L-Rhamnose [periplasm] → L-Rhamnose [cytosol] + H+ [cytosol]
   Genes: ECSP_4969

263. D-sorbitol transport via PEP:Pyr PTS (periplasm)
   Phosphoenolpyruvate [cytosol] + D-Sorbitol [periplasm] → D-Sorbitol 6-phosphate [cytosol] + Pyruvate [cytosol]
   Genes: ECSP_3363 and ECSP_3364 and srlA and ECSP_3652 and srlE

264. L-serine reversible transport via proton symport (periplasm)
   H+ [periplasm] + L-Serine [periplasm] ⇌ H+ [cytosol] + L-Serine [cytosol]
   Genes: ECSP_3748 or ECSP_4088

265. L-serine via sodium symport (periplasm)
   Sodium [periplasm] + L-Serine [periplasm] → Sodium [cytosol] + L-Serine [cytosol]
   Genes: ECSP_4063

266. shikimate transport in via proton symport (periplasm)
   H+ [periplasm] + Shikimate [periplasm] → Shikimate [cytosol] + H+ [cytosol]
   Genes: ECSP_2643

267. sucrose transport via PEP:Pyr  (periplasm)
   Phosphoenolpyruvate [cytosol] + Sucrose [periplasm] → Sucrose 6-phosphate [cytosol] + Pyruvate [cytosol]
   Genes: ECSP_3365 and ECSP_3376 and ECSP_3363 and ECSP_3364

268. sulfoacetate transport via ABC system (periplasm)
   ATP [cytosol] + H2O [cytosol] + sulfoacetate [periplasm] → sulfoacetate [cytosol] + ADP [cytosol] + H+ [cytosol] + Phosphate [cytosol]
   Genes: ECSP_1041 and ECSP_1038 and ECSP_1039

269. D-tartrate transport via proton symport (3 H) (periplasm)
   3 H+ [periplasm] + D-tartrate [periplasm] → D-tartrate [cytosol] + 3 H+ [cytosol]
   Genes: ECSP_5222

270. taurine transport via ABC system (periplasm), EC 3.6.3.36
   ATP [cytosol] + Taurine [periplasm] + H2O [cytosol] → ADP [cytosol] + Taurine [cytosol] + H+ [cytosol] + Phosphate [cytosol]
   Genes: ECSP_0428 and ECSP_0429 and ECSP_0430

271. thiol:disulfide reductase (DsbC)
   protein disulfide isomerase II (oxidized) [periplasm] + fused thiol:disulfide interchange protein (reduced) [cytosol] → fused thiol:disulfide interchange protein (oxidized) [cytosol] + protein disulfide isomerase II (reduced) [periplasm]
   Genes: ECSP_3861 and ECSP_5236

272. thiol:disulfide reductase (DsbG)
   fused thiol:disulfide interchange protein (reduced) [cytosol] + periplasmic disulfide isomerase/thiol-disulphide oxidase (oxidized) [periplasm] → fused thiol:disulfide interchange protein (oxidized) [cytosol] + periplasmic disulfide isomerase/thiol-disulphide oxidase (reduced) [periplasm]
   Genes: ECSP_5236 and ECSP_0659

273. thymidine transport in via proton symport (periplasm)
   H+ [periplasm] + Thymidine [periplasm] → Thymidine [cytosol] + H+ [cytosol]
   Genes: ECSP_3342 or ECSP_3936

274. thiamine transport via ABC system (periplasm)
   ATP [cytosol] + H2O [cytosol] + Thiamin [periplasm] → ADP [cytosol] + H+ [cytosol] + Thiamin [cytosol] + Phosphate [cytosol]
   Genes: ECSP_0072 and ECSP_0071 and ECSP_0070

275. thymine transport out via proton antiport (periplasm)
   H+ [periplasm] + Thymine [cytosol] → H+ [cytosol] + Thymine [periplasm]

276. trehalose transport via PEP:Pyr PTS (periplasm), EC 2.7.1.69
   Phosphoenolpyruvate [cytosol] + Trehalose [periplasm] → alpha,alpha'-Trehalose 6-phosphate [cytosol] + Pyruvate [cytosol]
   Genes: ECSP_3365 and ECSP_3363 and ECSP_3364 and ECSP_5341

277. L-tryptophan reversible transport via proton symport (periplasm)
   H+ [periplasm] + L-Tryptophan [periplasm] ⇌ L-Tryptophan [cytosol] + H+ [cytosol]
   Genes: ECSP_4136 or ECSP_4757 or ECSP_1957 or ECSP_0113

278. L-tyrosine reversible transport via proton symport (periplasm)
   H+ [periplasm] + L-Tyrosine [periplasm] ⇌ L-Tyrosine [cytosol] + H+ [cytosol]
   Genes: ECSP_1957 or ECSP_2480 or ECSP_0113 or ECSP_0628

279. uracil transport in via proton symport (periplasm)
   H+ [periplasm] + Uracil [periplasm] → H+ [cytosol] + Uracil [cytosol]
   Genes: ECSP_3436

280. uracil transport in via proton symport, reversible (periplasm)
   H+ [periplasm] + Uracil [periplasm] ⇌ Uracil [cytosol] + H+ [cytosol]
   Genes: ECSP_1175

281. Urea transport via facilitate diffusion (periplasm)
   Urea [periplasm] ⇌ Urea [cytosol]
   Genes: ECSP_4990

282. uridine transport in via proton symport (periplasm)
   H+ [periplasm] + Uridine [periplasm] → Uridine [cytosol] + H+ [cytosol]
   Genes: ECSP_3342 or ECSP_3936

283. L-valine transport via ABC system (periplasm)
   ATP [cytosol] + H2O [cytosol] + L-Valine [periplasm] → ADP [cytosol] + H+ [cytosol] + L-Valine [cytosol] + Phosphate [cytosol]
   Genes: ECSP_4407 and ECSP_4408 and ECSP_4410 and ECSP_4416 and ECSP_4409

284. L-valine reversible transport via proton symport (periplasm)
   H+ [periplasm] + L-Valine [periplasm] ⇌ L-Valine [cytosol] + H+ [cytosol]
   Genes: ECSP_0465 or (ECSP_3630 and ECSP_3629)

285. xanthine transport in via proton symport (periplasm)
   H+ [periplasm] + Xanthine [periplasm] → H+ [cytosol] + Xanthine [cytosol]
   Genes: ECSP_4649 or ECSP_3852

286. xanthine reversible transport (periplasm)
   Xanthine [periplasm] ⇌ Xanthine [cytosol]

287. D-xylose transport via ABC system (periplasm)
   D-Xylose [periplasm] + ATP [cytosol] + H2O [cytosol] → D-Xylose [cytosol] + ADP [cytosol] + H+ [cytosol] + Phosphate [cytosol]
   Genes: ECSP_4562 and ECSP_4563 and ECSP_4564

288. D-xylose transport in via proton symport (periplasm)
   H+ [periplasm] + D-Xylose [periplasm] → D-Xylose [cytosol] + H+ [cytosol]
   Genes: ECSP_5109

289. hexanoate transport via proton symport, reversible (periplasm)
   H+ [periplasm] + Hexanoate (n-C6:0) [periplasm] ⇌ Hexanoate (n-C6:0) [cytosol] + H+ [cytosol]

290. 4-hydroxy-L-threonine transport
   H+ [periplasm] + 4-Hydroxy-L-threonine [periplasm] ⇌ H+ [cytosol] + 4-Hydroxy-L-threonine [cytosol]
   Genes: ECSP_4088

291. 1-deoxy-d-xyluose transport
   H+ [periplasm] + 1-deoxy-D-xylulose [periplasm] → 1-deoxy-D-xylulose [cytosol] + H+ [cytosol]

292. N-Acetyl-D-galactosamine transport via PEP:Pyr PTS  (periplasm)
   Phosphoenolpyruvate [cytosol] + N-Acetyl-D-galactosamine [periplasm] → N Acetyl D galactosamine 6 phosphate [cytosol] + Pyruvate [cytosol]
   Genes: ECSP_4104 and ECSP_4105 and ECSP_4106 and ECSP_4107 and ECSP_4108

293. L-arabinose transport via ABC system (periplasm), EC 3.6.3.17
   ATP [cytosol] + L-Arabinose [periplasm] + H2O [cytosol] → ADP [cytosol] + L-Arabinose [cytosol] + H+ [cytosol] + Phosphate [cytosol]
   Genes: ECSP_2473 and ECSP_2472 and ECSP_2471

294. L-arabinose transport via proton symport (periplasm)
   H+ [periplasm] + L-Arabinose [periplasm] ⇌ L-Arabinose [cytosol] + H+ [cytosol]
   Genes: ECSP_3794

295. L-arabinose transport via proton antiport (periplasm)
   H+ [periplasm] + L-Arabinose [cytosol] → L-Arabinose [periplasm] + H+ [cytosol]
   Genes: ECSP_2013

296. Lysine/Cadaverine antiporter (periplasm)
   H+ [periplasm] + 1,5-Diaminopentane [cytosol] + L-Lysine [periplasm] → H+ [cytosol] + L-Lysine [cytosol] + 1,5-Diaminopentane [periplasm]
   Genes: ECSP_5232

297. L-lysine transport out via proton antiport (cytoplasm to periplasm)
   H+ [periplasm] + L-Lysine [cytosol] → H+ [cytosol] + L-Lysine [periplasm]
   Genes: ECSP_3889

298. L-lysine transport via ABC system (periplasm), EC 3.6.3.21
   H2O [cytosol] + ATP [cytosol] + L-Lysine [periplasm] → ADP [cytosol] + H+ [cytosol] + L-Lysine [cytosol] + Phosphate [cytosol]
   Genes: ECSP_3185 and ECSP_3182 and ECSP_3181 and ECSP_3183

299. L-lysine transport in via proton symport (periplasm)
   H+ [periplasm] + L-Lysine [periplasm] → H+ [cytosol] + L-Lysine [cytosol]
   Genes: ECSP_3034

300. D-carnitine transport via ABC system (periplasm)
   ATP [cytosol] + D-Carnitine [periplasm] + H2O [cytosol] → ADP [cytosol] + H+ [cytosol] + Phosphate [cytosol] + D-Carnitine [cytosol]
   Genes: ECSP_3625 and ECSP_3626 and ECSP_3627

301. D-carnitine outward transport (H+ antiport)
   H+ [periplasm] + D-Carnitine [periplasm] ⇌ H+ [cytosol] + D-Carnitine [cytosol]
   Genes: ECSP_5210

302. L-carnitine/D-carnitine antiporter (periplasm)
   L-Carnitine [periplasm] + D-Carnitine [cytosol] → D-Carnitine [periplasm] + L-Carnitine [cytosol]
   Genes: ECSP_0043

303. L-cysteine export via ABC system (cytoplasm to periplasm), EC 3.6.3.21
   H2O [cytosol] + L-Cysteine [cytosol] + ATP [cytosol] → ADP [cytosol] + H+ [cytosol] + L-Cysteine [periplasm] + Phosphate [cytosol]
   Genes: ECSP_0991 and ECSP_0992

304. L-cysteine uptake via ABC system (periplasm), EC 3.6.3.21
   ATP [cytosol] + H2O [cytosol] + L-Cysteine [periplasm] → L-Cysteine [cytosol] + ADP [cytosol] + H+ [cytosol] + Phosphate [cytosol]

305. L-cysteine export via facilitated transport
   L-Cysteine [cytosol] → L-Cysteine [periplasm]
   Genes: ECSP_3524 or ECSP_2018

306. formate transport via proton symport (uptake only, periplasm)
   H+ [periplasm] + Formate [periplasm] → H+ [cytosol] + Formate [cytosol]
   Genes: ECSP_1008 or ECSP_3431

307. formate transport via diffusion (cytoplasm to periplasm)
   Formate [cytosol] → Formate [periplasm]
   Genes: ECSP_1008 or ECSP_3431

308. glutathione export via ABC system (cytoplasm to periplasm)
   H2O [cytosol] + ATP [cytosol] + Reduced glutathione [cytosol] → Reduced glutathione [periplasm] + ADP [cytosol] + H+ [cytosol] + Phosphate [cytosol]
   Genes: ECSP_0991 and ECSP_0992

309. Reduced glutathione via ABC system (periplasm)
   Reduced glutathione [periplasm] + H2O [cytosol] + ATP [cytosol] → ADP [cytosol] + H+ [cytosol] + Reduced glutathione [cytosol] + Phosphate [cytosol]
   Genes: ECSP_0927 and ECSP_0928 and ECSP_0929 and ECSP_0930

310. Indole transport via proton symport, irreversible (periplasm)
   Indole [cytosol] + H+ [cytosol] → H+ [periplasm] + Indole [periplasm]
   Genes: (ECSP_4234 and acrF) and ECSP_4014

311. Indole transport via proton symport, reversible (periplasm)
   H+ [periplasm] + Indole [periplasm] ⇌ H+ [cytosol] + Indole [cytosol]
   Genes: ECSP_4136

312. Lactose transport via proton aniport (periplasm)
   H+ [periplasm] + Lactose [cytosol] → H+ [cytosol] + Lactose [periplasm]
   Genes: ECSP_3049 or ECSP_2013

313. Lactose transport via proton symport (periplasm)
   H+ [periplasm] + Lactose [periplasm] ⇌ Lactose [cytosol] + H+ [cytosol]
   Genes: ECSP_0405

314. melibiose transport in via symport (periplasm)
   H+ [periplasm] + Melibiose [periplasm] → Melibiose [cytosol] + H+ [cytosol]
   Genes: ECSP_5219

315. melibiose transport in via antiport (periplasm)
   H+ [periplasm] + Melibiose [cytosol] → Melibiose [periplasm] + H+ [cytosol]
   Genes: ECSP_2013

316. spermidine transport via ABC system (periplasm), EC 3.6.3.31
   ATP [cytosol] + Spermidine [periplasm] + H2O [cytosol] → ADP [cytosol] + H+ [cytosol] + Spermidine [cytosol] + Phosphate [cytosol]
   Genes: (ECSP_1486 and ECSP_1485 and ECSP_1424 and ECSP_1423) or (ECSP_1920 and ECSP_1921 and ECSP_1922 and ECSP_1923)

317. spermidine transport out via proton antiport (periplasm)
   H+ [periplasm] + Spermidine [cytosol] → Spermidine [periplasm] + H+ [cytosol]
   Genes: ECSP_2163 and ECSP_2164

318. L-threonine transport via ABC system (periplasm)
   ATP [cytosol] + L-Threonine [periplasm] + H2O [cytosol] → L-Threonine [cytosol] + ADP [cytosol] + H+ [cytosol] + Phosphate [cytosol]
   Genes: ECSP_4407 and ECSP_4408 and ECSP_4410 and ECSP_4416 and ECSP_4409

319. L-threonine efflux transport via proton antiport (periplasm)
   H+ [periplasm] + L-Threonine [cytosol] → L-Threonine [periplasm] + H+ [cytosol]
   Genes: ECSP_0911 or ECSP_4878

320. L-threonine reversible transport via proton symport (periplasm)
   H+ [periplasm] + L-Threonine [periplasm] ⇌ L-Threonine [cytosol] + H+ [cytosol]
   Genes: ECSP_4088

321. L-threonine  via sodium symport (periplasm)
   Sodium [periplasm] + L-Threonine [periplasm] → L-Threonine [cytosol] + Sodium [cytosol]
   Genes: ECSP_4063

322. D-arabinose transport via proton antiport (periplasm)
   H+ [periplasm] + D-Arabinose [cytosol] → D-Arabinose [periplasm] + H+ [cytosol]
   Genes: ECSP_2013

323. D-arabinose transport via proton symport (periplasm)
   H+ [periplasm] + D-Arabinose [periplasm] ⇌ D-Arabinose [cytosol] + H+ [cytosol]
   Genes: ECSP_3794

324. D-arabinose transport via ABC system (periplasm)
   ATP [cytosol] + D-Arabinose [periplasm] + H2O [cytosol] → D-Arabinose [cytosol] + ADP [cytosol] + H+ [cytosol] + Phosphate [cytosol]
   Genes: ECSP_2473 and ECSP_2472 and ECSP_2471